# Folate transport and metabolism - Vibrio coralliilyticus OCN014
KEGG pathway vct04981
Organism: Vibrio coralliilyticus OCN014 (Prokaryotes > Bacteria > other Gammaproteobacteria > Vibrio)
Projected from a reference pathway through KEGG orthologs, so not all of it need apply to this organism.
Only part of this genome's gene assignments is listed here.
Class: Organismal Systems > Digestive system

## Genes
- JV59_01185: diacylglycerol kinase [K00287; EC 1.5.1.3]
- JV59_13275: methionine synthase [K00548; EC 2.1.1.13]
- JV59_36695: thymidylate synthase [K00560; EC 2.1.1.45]
- glyA (JV59_21135): glycine hydroxymethyltransferase [K00600; EC 2.1.2.1]
